One subsystem of AGORA2 Salmonella enterica subsp enterica serovar Newport str CVM N18486, a genome-scale metabolic model of Salmonella enterica subsp enterica serovar Newport str CVM N18486, version 2.01: 34 reactions and 40 genes.

- 2 isobutyryl-CoA(4-) + O2 -> 2 2-Methylprop-2-enoyl-CoA + 2 H2O in the cytosol. acyl-CoA dehydrogenase (Isobutiryl-CoA) (EC 1.3.8.1), encoded by SEEN486_RS10990.
- FAD + isobutyryl-CoA(4-) <-> 2-Methylprop-2-enoyl-CoA + FADH2 in the cytosol. 2-Methylpropanoyl-coa[c]:(acceptor) 2,3-oxidoreductase (EC 1.3.8.1, 1.3.8.7, 1.3.99.12), encoded by SEEN486_RS13725.
- L-leucine <-> (3R)-beta-Leucine in the cytosol. (2S)-alpha-Leucine 2,3-aminomutase, encoded by WP_000367601.1 or SEEN486_RS20950.
- (R)-2,3-Dihydroxy-3-methylbutanoate -> 3-methyl-2-oxobutanoate + H2O in the cytosol. dihydroxy-acid dehydratase (2,3-dihydroxy-3-methylbutanoate) (EC 4.2.1.9), encoded by 858306.3.3413.peg or 858306.3.7.peg.
- 3-Carboxy-3-hydroxy-4-methylpentanoate + CoA + H+ <-> 3-methyl-2-oxobutanoate + Acetyl-CoA + H2O in the cytosol. 3-methyl-2-oxobutanoate synthase (EC 2.3.3.13, 4.1.3.12), encoded by 858306.3.1619.peg.
- 2-Oxoglutarate + L-valine <-> 3-methyl-2-oxobutanoate + L-glutamate in the cytosol. Valine Transaminase (EC 2.6.1.42, 2.6.1.6), encoded by 858306.3.6_18.peg.
- Pyruvate + L-valine <-> 3-methyl-2-oxobutanoate + L-alanine in the cytosol. Valine-pyruvate aminotransferase, reversible (EC 2.6.1.66), encoded by 858306.3.3556.peg.
- 2-Oxoglutarate + L-isoleucine <-> 3-methyl-2-oxopentanoate + L-glutamate in the cytosol. Isoleucine Transaminase (EC 2.6.1.42), encoded by 858306.3.6_18.peg.
- 3-methyl-2-oxopentanoate + CoA + NAD+ -> 2-methylbutanoyl-CoA(4-) + CO2 + NADH in the cytosol. 2-oxoisovalerate dehydrogenase (acylating; 3-methyl-2-oxopentanoate) (EC 1.2.1.25), no gene assigned.
- 2-methylbutanoyl-CoA(4-) + FAD <-> 2-methylcrotonoyl-CoA(4-) + FADH2 in the cytosol. (S)-2-methylbutanoyl-coa[c]:acceptor 2,3-oxidoreductase (EC 1.3.8.1, 1.3.8.7, 1.3.99.12), encoded by SEEN486_RS13725.
- 2 2-methylbutanoyl-CoA(4-) + O2 -> 2 2-methylcrotonoyl-CoA(4-) + 2 H2O in the cytosol. (S)-2-methylbutanoyl-CoA:oxygen 2,3-oxidoreductase (EC 1.3.8.1), encoded by SEEN486_RS10990.
- 2-Oxoglutarate + L-leucine <-> 4-methyl-2-oxopentanoate + L-glutamate in the cytosol. Leucine Transaminase (EC 2.6.1.42, 2.6.1.6, 2.6.1.67), encoded by 858306.3.6_18.peg.
- 4-methyl-2-oxopentanoate + CoA + NAD+ <-> CO2 + Isovaleryl-CoA + NADH in the cytosol. 2-oxoisovalerate dehydrogenase (acylating; 4-methyl-2-oxopentaoate) (EC 1.2.1.25), no gene assigned.
- 3-hydroxy-2-methylpropanoate + NAD+ -> 2-methyl-3-oxopropanoate + H+ + NADH in the cytosol. 3 hydroxyisobutyrate dehydrogenase (EC 1.1.1.31), encoded by SEEN486_RS21345 or SEEN486_RS06105.
- D-erythro-3-Methylmalate + NAD+ -> 2-Oxobutanoate + CO2 + NADH in the cytosol. (2R,3S)-3-methylmalate:NAD+ oxidoreductase, encoded by 858306.3.1620.peg.
- 2-Oxobutanoate + Hydroxy ethyl Thiamin diphosphate <-> (S)-2-Aceto-2-hydroxybutanoate + Thiamine diphosphate in the cytosol. (S)-2-Aceto-2-hydroxybutanoate pyruvate-lyase (carboxylating) (EC 2.2.1.6), encoded by 858306.3.1616_7.peg or 858306.3.1617_6.peg or 858306.3.397_7.peg or 858306.3.398_6.peg or 858306.3.4_6.peg or 858306.3.5_7.peg.
- (S)-2-Aceto-2-hydroxybutanoate <-> (R)-3-Hydroxy-3-methyl-2-oxopentanoate in the cytosol. (S)-2-Aceto-2-hydroxybutanoate isomerase (EC 1.1.1.86, 5.4.99.3), encoded by (SEEN486_RS05760 or WP_000024942.1) or (WP_000024942.1 or SEEN486_RS05760).
- (R)-2,3-Dihydroxy-3-methylpentanoate + NADP+ <-> (R)-3-Hydroxy-3-methyl-2-oxopentanoate + H+ + NADPH in the cytosol. (R)-2,3-Dihydroxy-3-methylpentanoate:NADP+ oxidoreductase (EC 1.1.1.86), encoded by (SEEN486_RS05760 or WP_000024942.1) or (WP_000024942.1 or SEEN486_RS05760).
- (S)-2-Aceto-2-hydroxybutanoate + H+ + NADPH <-> (R)-2,3-Dihydroxy-3-methylpentanoate + NADP+ in the cytosol. ketol-acid reductoisomerase (2-Acetolactate) (EC 1.1.1.86), encoded by 858306.3.12.peg.
- (R)-2,3-Dihydroxy-3-methylpentanoate -> 3-methyl-2-oxopentanoate + H2O in the cytosol. Dihydroxy-acid dehydratase (2,3-dihydroxy-3-methylpentanoate) (EC 4.2.1.9), encoded by 858306.3.3413.peg or 858306.3.7.peg.
- H+ + Pyruvate + Thiamine diphosphate -> CO2 + Hydroxy ethyl Thiamin diphosphate in the cytosol. pyruvatethiamin diphosphate acetaldehydetransferase (EC 2.2.1.6), encoded by SEEN486_RS21435 or ((SEEN486_RS09970 or SEEN486_RS05725 or SEEN486_RS05205 or WP_001563086.1) and (SEEN486_RS09965 or SEEN486_RS05210 or SEEN486_RS05720)) or SEEN486_RS10150 or WP_000168439.1 or SEEN486_RS21435.
- (S)-2-Acetolactate + Thiamine diphosphate <-> Hydroxy ethyl Thiamin diphosphate + Pyruvate in the cytosol. 2-Acetolactate pyruvate-lyase (carboxylating) (EC 2.2.1.6), encoded by 858306.3.1616_7.peg or 858306.3.1617_6.peg or 858306.3.397_7.peg or 858306.3.398_6.peg or 858306.3.4_6.peg or 858306.3.5_7.peg.
- H+ + 2 Pyruvate -> (S)-2-Acetolactate + CO2 in the cytosol. acetolactate synthase (EC 2.2.1.6), encoded by WP_000168439.1.
- (S)-2-Acetolactate <-> 2-Oxo-3-hydroxyisovalerate in the cytosol. (S)-2-Acetolactate isomerase (EC 5.4.99.3, 1.1.1.86), encoded by 858306.3.12.peg.
- (R)-2,3-Dihydroxy-3-methylbutanoate + NADP+ <-> 2-Oxo-3-hydroxyisovalerate + H+ + NADPH in the cytosol. ketol-acid reductoisomerase (2,3-dihydroxy-3-methylbutanoate) (EC 1.1.1.86), encoded by 858306.3.12.peg.
- (R)-2,3-Dihydroxy-3-methylbutanoate + NADP+ <-> (S)-2-Acetolactate + H+ + NADPH in the cytosol. ketol-acid reductoisomerase (2,3-dihydroxy-3-methylbutanoate) (EC 1.1.1.86), encoded by 858306.3.12.peg.
- S-Acetyldihydrolipoamide + Thiamine diphosphate -> Hydroxy ethyl Thiamin diphosphate + lipoamide in the cytosol. Lipoamide synthase (EC 1.2.4.1), encoded by SEEN486_RS10150.
- 3-Carboxy-2-hydroxy-4-methylpentanoate + NAD+ <-> 3-Carboxy-4-methyl-2-oxopentanoate + H+ + NADH in the cytosol. 3-isopropylmalate dehydrogenase (EC 1.1.1.85), encoded by 858306.3.1620.peg.
- 3-Carboxy-4-methyl-2-oxopentanoate + H+ -> 4-methyl-2-oxopentanoate + CO2 in the cytosol. 2-Oxo-4-methyl-3-carboxypentanoate decarboxylation (EC 1.1.1.85), no gene assigned.
- 3-Carboxy-2-hydroxy-4-methylpentanoate <-> 2-Isopropylmaleate + H2O in the cytosol. 3-isopropylmalate dehydratase (EC 4.2.1.33), encoded by 858306.3.1621_15.peg or 858306.3.1622_16.peg or 858306.3.2701_15.peg or 858306.3.2702_16.peg.
- 2-Isopropylmaleate + H2O <-> 3-Carboxy-3-hydroxy-4-methylpentanoate in the cytosol. 2-isopropylmalate hydratase (EC 4.2.1.33), encoded by 858306.3.1621_15.peg or 858306.3.1622_16.peg or 858306.3.2701_15.peg or 858306.3.2702_16.peg.
- 2-methylacetoacetyl-CoA(4-) + CoA -> Acetyl-CoA + Propanoyl-CoA in the cytosol. 2-Methylacetyl-CoA thiolase (EC 2.3.1.16), encoded by WP_000438778.1 or SEEN486_RS21350 or SEEN486_RS06100 or WP_001248131.1.
- L-erythro-3-Methylmalyl-CoA <-> H2O + H+ + Mesaconyl-CoA in the cytosol. (2R,3S)-2-methylmalyl-CoA hydro-lyase (2-methylfumaryl-CoA-forming), encoded by SEEN486_RS06105 or SEEN486_RS21345.
- CoA + NAD+ + Propanal -> H+ + NADH + Propanoyl-CoA in the cytosol. methylmalonate-semialdehyde dehydrogenase (propanol) (EC 1.2.1.27), encoded by SEEN486_RS19695.

Subsystem: Valine, leucine, and isoleucine metabolism